# Quorum sensing - Rickettsia prowazekii Katsinyian
KEGG pathway rps02024
Organism: Rickettsia prowazekii Katsinyian (Prokaryotes > Bacteria > Alphaproteobacteria > Rickettsia)
The steps and any description are KEGG's general ones. This genome's genes are matched to them by orthology.
Class: Cellular Processes > Cellular community - prokaryotes

Genes
- M9Y_00225: membrane protein insertase [K03217]
- secE (M9Y_00640): preprotein translocase subunit SecE [K03073]
- secG (M9Y_00375): preprotein translocase subunit SecG [K03075]
- secY (M9Y_03075): preprotein translocase subunit SecY [K03076]
- yajC (M9Y_02805): preprotein translocase subunit YajC [K03210]
- M9Y_02765: preprotein translocase subunit SecA [K03070; EC 7.4.2.8]
- M9Y_03760: signal recognition particle-docking protein FtsY [K03110]
- M9Y_00335: preprotein translocase subunit SecB [K03071]
- M9Y_00835: signal recognition particle protein [K03106; EC 3.6.5.4]
